# Selenocompound metabolism - Sphingobacterium sp. B29
KEGG pathway sphn00450
Organism: Sphingobacterium sp. B29 (Prokaryotes > Bacteria > Bacteroidota > Sphingobacterium)
The steps and any description are KEGG's general ones. This genome's genes are matched to them by orthology.
Class: Metabolism > Metabolism of other amino acids

Reactions:
  Selenate => Adenylyl selenate. ATP + Selenate <=> Diphosphate + Adenylyl selenate (R04929, EC 2.7.7.4). Catalysed by sulfate adenylyltransferase subunit 1: BV902_14860; sulfate adenylyltransferase subunit 2: BV902_14865.
  L-Selenocystathionine => Selenohomocysteine. L-Selenocystathionine + H2O <=> Selenohomocysteine + Ammonia + Pyruvate (R04941, EC 4.4.1.13). Catalysed by cysteine-S-conjugate beta-lyase: BV902_11310.
  Selenohomocysteine => L-Selenomethionine. Selenohomocysteine + 5-Methyltetrahydropteroyltri-L-glutamate <=> L-Selenomethionine + Tetrahydropteroyltri-L-glutamate (R09365, EC 2.1.1.14). Catalysed by 5-methyltetrahydropteroyltriglutamate--homocysteine methyltransferase: BV902_03825.
  L-Selenomethionine => Methaneselenol. L-Selenomethionine + H2O <=> Methaneselenol + Ammonia + 2-Oxobutanoate (R04770, EC 4.4.1.11). Catalysed by methionine-gamma-lyase: BV902_16165.
  L-Selenomethionine => Selenomethionyl-tRNA(Met). ATP + L-Selenomethionine + tRNA(Met) <=> AMP + Diphosphate + Selenomethionyl-tRNA(Met) (R04773, EC 6.1.1.10). Catalysed by methionyl-tRNA synthetase: BV902_01840.
  Selenite => Hydrogen selenide. Hydrogen selenide + 3 NADP+ + 3 H2O <=> Selenite + 3 NADPH + 5 H+ (R03596, EC 1.8.1.9). Catalysed by thioredoxin reductase (NADPH): BV902_14075, BV902_23240.
  Methylselenic acid => Methaneselenol. 2 NADPH + 2 H+ + Methylselenic acid <=> 2 NADP+ + 2 H2O + Methaneselenol (R09372, EC 1.8.1.9). Catalysed by thioredoxin reductase (NADPH): BV902_14075, BV902_23240.
